One subsystem of DBVPG1788 (cdanielmachado/yeast_36_strains), a genome-scale metabolic model of Saccharomyces cerevisiae S288C: 5 reactions and 6 genes.
The model file names no subsystems; reactions are grouped by the subsystem or pathway that their identifiers have in BiGG, VMH, KEGG or MetaCyc, so a group may be only a fragment of its pathway.

1. Adentylate kinase  GTP, EC 2.7.4.10, 2.7.4.4
   AMP + GTP -> ADP + GDP  (mitochondria)
   Genes: ADK2 Closed in the default model.

2. Adenosine monophosphate deaminase, EC 3.5.4.17, 3.5.4.6
   AMP + H2O + H+ -> IMP + Ammonium  (cytosol)
   Genes: AMD1

3. Sulfate adenylyltransferase, EC 2.7.7.4
   ATP + H+ + Sulfate -> Adenosine 5'-phosphosulfate + Diphosphate  (cytosol)
   Genes: MET3

4. Thioredoxin reductase  NADPH, EC 1.6.4.5, 1.8.1.9
   H+ + NADPH + Oxidized thioredoxin -> NADP+ + Reduced thioredoxin  (mitochondria)
   Genes: TRR2 and TRX3

5. UMP kinase  nuclear, EC 2.7.4.14, 2.7.4.22, 2.7.4.4
   ATP + UMP <-> ADP + UDP  (nucleus)
   Genes: URA6

Genes: ADK2, AMD1, MET3, TRR2, TRX3, URA6

Subsystem: Nucleotides